One subsystem of Phycisphaera-mikurensis (paromita98/RECONSTRUCTION-OF-GENOME-SCALE-METABOLIC-MODEL), a genome-scale metabolic model of Phycisphaera mikurensis: 4 reactions and 2 genes.

reaction | equation | compartment | EC | gene rule | PMID
ATP:L-xylulose 1-phosphotransferase | ATP + L-Lyxulose → H+ + ADP + L-Xylulose 1-phosphate | cytosol | 2.7.1.5 | NC_017080_1_1780114_1781562 | -
L-xylulose 1-phosphate glycolaldehyde-lyase (glycerone-phosphate-forming) | L-Xylulose 1-phosphate ⇌ Glycerone-phosphate + Glycolaldehyde | cytosol | 4.1.2.19 | NC_017080_1_3480953_3478788 | -
L-Rhamnulose-1-phosphate lactaldehyde-lyase | L-Rhamnulose 1-phosphate ⇌ Glycerone-phosphate + L-Lactaldehyde | cytosol | 4.1.2.19 | NC_017080_1_3480953_3478788 | -
ATP:L-rhamnulose 1-phosphotransferase | ATP + L-Rhamnulose → H+ + ADP + L-Rhamnulose 1-phosphate | cytosol | 2.7.1.5 | NC_017080_1_1780114_1781562 | -

Genes: NC_017080_1_3480953_3478788, NC_017080_1_1780114_1781562

Subsystem: L-rhamnose degradation I